One subsystem of Model Exported from COBRA Toolbox (hongzhonglu/yeast_GEM_multi_omics_analysis), a genome-scale metabolic model of Saccharomyces cerevisiae S288C: 9 reactions.

reaction | equation | compartment | EC | gene rule | PMID
lipid pseudoreaction - merge | lipid backbone + lipid chain → lipid | cytoplasm | - | - | -
biomass pseudoreaction | 55.3 ATP + 55.3 H2O + lipid + protein + carbohydrate + RNA + DNA + cofactor + ion → 55.3 ADP + biomass + 55.3 H+ + 55.3 phosphate | cytoplasm | - | - | -
non-growth associated maintenance reaction | ATP + H2O → ADP + H+ + phosphate | cytoplasm | - | - | -
protein pseudoreaction | 0.527012 Ala-tRNA(Ala) + 0.184592 Arg-tRNA(Arg) + 0.11682 Asn-tRNA(Asn) + 0.341731 Asp-tRNA(Asp) + 0.00758126 Cys-tRNA(Cys) + 0.12107 Gln-tRNA(Gln) + 0.34667 Glu-tRNA(Glu) + 0.333575 Gly-tRNA(Gly) + 0.0761572 His-tRNA(His) + 0.22135 Ile-tRNA(Ile) + 0.340467 Leu-tRNA(Leu) + 0.328751 Lys-tRNA(Lys) + 0.0582379 Met-tRNA(Met) + 0.153808 Phe-tRNA(Phe) + 0.189187 Pro-tRNA(Pro) + 0.212964 Ser-tRNA(Ser) + 0.219857 Thr-tRNA(Thr) + 0.0326224 Trp-tRNA(Trp) + 0.117165 Tyr-tRNA(Tyr) + 0.30394 Val-tRNA(Val) → 0.527012 tRNA(Ala) + 0.184592 tRNA(Arg) + 0.11682 tRNA(Asn) + 0.341731 tRNA(Asp) + 0.00758126 tRNA(Cys) + 0.12107 tRNA(Gln) + 0.34667 tRNA(Glu) + 0.333575 tRNA(Gly) + 0.0761572 tRNA(His) + 0.22135 tRNA(Ile) + 0.340467 tRNA(Leu) + 0.328751 tRNA(Lys) + 0.0582379 tRNA(Met) + 0.153808 tRNA(Phe) + 0.189187 tRNA(Pro) + 0.212964 tRNA(Ser) + 0.219857 tRNA(Thr) + 0.0326224 tRNA(Trp) + 0.117165 tRNA(Tyr) + 0.30394 tRNA(Val) + protein | cytoplasm | - | - | -
carbohydrate pseudoreaction | 0.748515 (1->3)-beta-D-glucan + 0.250092 (1->6)-beta-D-glucan + 0.361415 glycogen + 0.71094 mannan + 0.138276 trehalose → carbohydrate | cytoplasm | - | - | -
RNA pseudoreaction | 0.0445348 AMP + 0.0432762 CMP + 0.0445348 GMP + 0.0579921 UMP → RNA | cytoplasm | - | - | -
DNA pseudoreaction | 0.0036 dAMP + 0.0024 dCMP + 0.0024 dGMP + 0.0036 dTMP → DNA | cytoplasm | - | - | -
cofactor pseudoreaction | 0.00019 coenzyme A + 1e-05 FAD + 0.00265 NAD + 0.00015 NADH + 0.00057 NADP(+) + 0.0027 NADPH + 0.00099 riboflavin + 1.2e-06 TDP + 6.34e-05 THF + 1e-06 heme a → cofactor | cytoplasm | - | - | -
ion pseudoreaction | 3.04e-05 iron(2+) + 0.00363 potassium + 0.00397 sodium + 0.02 sulphate + 0.00129 chloride + 0.00273 Mn(2+) + 0.000748 Zn(2+) + 0.000217 Ca(2+) + 0.00124254 Mg(2+) + 0.000659 Cu2(+) → ion | cytoplasm | - | - | -

Subsystem: Growth